B_producta (DriesClose/Validation-PaRMMoSaHN): ethanolamine utilization
Organism: an organism or community that the file does not name
20 reactions and 11 genes.

1. acetyl-CoA:phosphate acetyltransferase (rxn00173_c0), EC 2.3.1.8
   Phosphate + Acetyl-CoA <-> CoA + Acetylphosphate  (cytosol)
   Genes: OCPOBL_18935

2. ATP:acetate phosphotransferase (rxn00225_c0), EC 2.7.2.1
   ATP + Acetate <-> ADP + Acetylphosphate  (cytosol)
   Genes: OCPOBL_05090

3. ethanolamine ammonia-lyase (acetaldehyde-forming) (rxn00539_c0), EC 4.3.1.7
   Aminoethanol -> NH3 + Acetaldehyde  (cytosol)
   Genes: OCPOBL_06525

4. Ethanol:NAD+ oxidoreductase (rxn00543_c0), EC 1.1.1.1
   NAD + Ethanol <-> H+ + NADH + Acetaldehyde  (cytosol)
   Genes: OCPOBL_15640

5. Glycerol:NAD+ oxidoreductase (rxn00763_c0), EC 1.1.1.1
   NAD + Glycerol <-> H+ + NADH + D-Glyceraldehyde  (cytosol)
   Genes: OCPOBL_05505 or OCPOBL_15640 or OCPOBL_23490

6. Retinol:NAD+ oxidoreductase (rxn01530_c0), EC 1.1.1.1
   NAD + Retinol <-> H+ + NADH + Retinal  (cytosol)
   Genes: OCPOBL_15640

7. Propane-1,3-diol:NAD+ 1-oxidoreductase (rxn01710_c0), EC 1.1.1.1
   H+ + NADH + Propanal <-> NAD + Optal  (cytosol)
   Genes: OCPOBL_06500 or OCPOBL_08295 or OCPOBL_14770 or OCPOBL_15640 or OCPOBL_18875 or OCPOBL_27465

8. Phenylethylalcohol:NAD+ oxidoreductase (rxn01902_c0), EC 1.1.1.1
   NAD + 2-phenylethanol <-> H+ + NADH + alpha-Tolualdehyde  (cytosol)
   Genes: OCPOBL_15640

9. 4-Hydroxyphenylethanol:NAD+ oxidoreductase (rxn02996_c0), EC 1.1.1.1
   NAD + Tyrosol <-> H+ + NADH + 4-Hydroxyphenylacetaldehyde  (cytosol)
   Genes: OCPOBL_15640

10. rxn03282 (rxn03282_c0), EC 1.1.1.1
   NAD + 5beta-Cholestane-3alpha,7alpha,26-triol <-> H+ + NADH + 3alpha,7alpha-Dihydroxy-5beta-cholestan-26-al  (cytosol)
   Genes: OCPOBL_15640

11. 3,4-Dihydroxyphenylethyleneglycol:NAD+ oxidoreductase (rxn03333_c0), EC 1.1.1.1
   NAD + 3,4-Dihydroxyphenylethyleneglycol <-> H+ + NADH + 3,4-Dihydroxymandelaldehyde  (cytosol)
   Genes: OCPOBL_15640

12. 3-Methylbutanol:NAD(P) oxidoreductase (rxn03955_c0), EC 1.1.1.1
   NAD + Isoamyl alcohol <-> H+ + NADH + 3-Methylbutanal  (cytosol)
   Genes: OCPOBL_15640

13. 1-hydroxymethylnaphthalene:NAD+ oxidoreductase (rxn04726_c0), EC 1.1.1.1
   NAD + 1-Naphthalenemethanol <-> H+ + NADH + 1-Naphthaldehyde  (cytosol)
   Genes: OCPOBL_15640

14. (2-naphthyl)methanol:NAD+ oxidoreductase (rxn04736_c0), EC 1.1.1.1
   NAD + (2-Naphthyl)methanol <-> H+ + NADH + 2-Naphthaldehyde  (cytosol)
   Genes: OCPOBL_15640

15. Trichloroethanol:NAD+ oxidoreductase (rxn04908_c0), EC 1.1.1.1
   H+ + NADH + Chloral hydrate -> H2O + NAD + Trichloroethanol  (cytosol)
   Genes: OCPOBL_15640

16. alcophosphamide:NAD+ oxidoreductase (rxn11809_c0), EC 1.1.1.1
   H+ + NADH + Aldophosphamide <-> NAD + Alcophosphamide  (cytosol)
   Genes: OCPOBL_15640

17. 2-phenyl-1,3-propanediol monocarbamate:NAD+ oxidoreductase (rxn11834_c0), EC 1.1.1.1
   NAD + 2-Phenyl-1,3-propanediol monocarbamate <-> H+ + NADH + 3-Carbamoyl-2-phenylpropionaldehyde  (cytosol)
   Genes: OCPOBL_15640

18. 4-hydroxy-5-phenyltetrahydro-1,3-oxazin-2-one:NAD+ oxidoreductase (rxn11838_c0), EC 1.1.1.1
   NAD + 4-Hydroxy-5-phenyltetrahydro-1,3-oxazin-2-one <-> H+ + NADH + 5-Phenyl-1,3-oxazinane-2,4-dione  (cytosol)
   Genes: OCPOBL_15640

19. trans-3-Chloro-2-propene-1-ol:NAD+ oxidoreductase (rxn14054_c0), EC 1.1.1.1
   NAD + trans-3-Chloro-2-propene-1-ol <-> H+ + NADH + 3-Chloroallyl aldehyde  (cytosol)
   Genes: OCPOBL_15640

20. cis-3-Chloro-2-propene-1-ol:NAD+ oxidoreductase (rxn14089_c0), EC 1.1.1.1
   NAD + cis-3-Chloro-2-propene-1-ol <-> H+ + NADH + cis-3-Chloroallyl aldehyde  (cytosol)
   Genes: OCPOBL_15640

Genes: OCPOBL_18935, OCPOBL_05090, OCPOBL_06525, OCPOBL_15640, OCPOBL_05505, OCPOBL_23490, OCPOBL_06500, OCPOBL_08295, OCPOBL_14770, OCPOBL_18875, OCPOBL_27465